One subsystem of AGORA2 Cutibacterium acnes HL046PA1, a genome-scale metabolic model of Cutibacterium acnes HL046PA1, version 2.01: 17 reactions and 24 genes.

reaction | equation | compartment | EC | gene rule | PMID
NAD Kinase | ATP + NAD+ -> ADP + H+ + NADP+ | cytosol | 2.7.1.23 | HMPREF9592_RS06020 or WP_002524878.1 | -
NAD kinase (dTTP) | dTTP + NAD+ -> dTDP + H+ + NADP+ | cytosol | 2.7.1.23 | HMPREF9592_RS06020 or WP_002524878.1 | -
NADP phosphatase | H2O + NADP+ -> NAD+ + phosphate | cytosol | 3.1.3.-, 3.1.3.1, 3.1.3.2 | WP_032500099.1 | -
nicotinamide-nucleotide adenylyltransferase | ATP + H+ + NMN -> NAD+ + Diphosphate | cytosol | 2.7.7.1, 2.7.7.18 | (WP_002524863.1 or HMPREF9592_RS10050) or HMPREF9592_RS03380 | -
NMN phosphatase | ADP + H+ + NMN -> ATP + N-Ribosylnicotinamide | cytosol | 3.1.3.2 | HMPREF9592_RS00705 | -
Purine-Nucleoside Phosphorylase | phosphate + N-Ribosylnicotinamide <-> H+ + Nicotinamide + alpha-D-Ribose 1-phosphate | cytosol | 2.4.2.-, 2.4.2.1 | HMPREF9592_RS01935 or WP_002545839.1 | -
nicotinamidase | H2O + Nicotinamide -> Nicotinate + Ammonium | cytosol | 3.5.1.19 | WP_002515543.1 or HMPREF9592_RS04070 | -
NAPRTase | H+ + Nicotinate + 5-Phospho-alpha-D-ribose 1-diphosphate -> Nicotinate D-ribonucleotide + Diphosphate | cytosol | 2.4.2.11 | HMPREF9592_RS09975 or WP_002517652.1 | -
Nicotinate-Nucleotide Adenylyltransferase | ATP + H+ + Nicotinate D-ribonucleotide -> Deamino-NAD+ + Diphosphate | cytosol | 2.7.7.1, 2.7.7.18 | 765094.3.1679_4.peg | -
NAD synthase (nh3) | ATP + Deamino-NAD+ + Ammonium -> AMP + H+ + NAD+ + Diphosphate | cytosol | 6.3.1.5, 6.3.5.1 | 765094.3.2.peg | -
NAD Synthase (Glutamine-Hydrolysing) | ATP + Deamino-NAD+ + L-glutamine + H2O -> AMP + L-glutamate + H+ + NAD+ + Diphosphate | cytosol | 6.3.5.1 | HMPREF9592_RS11050 | -
Nicotinate-nucleotide dimethylbenzimidazole phosphoribosyltransferase | 5,6-Dimethylbenzimidazole + Nicotinate D-ribonucleotide -> N1-(5-Phospho-alpha-D-ribosyl)-5,6-dimethylbenzimidazole + H+ + Nicotinate | cytosol | 2.4.2.21 | WP_002524712.1 or HMPREF9592_RS06630 or HMPREF9592_RS03875 | -
nucleotide phosphatase | H+ + Nicotinate + alpha-D-Ribose 1-phosphate <-> Nicotinate D-ribonucleoside + phosphate | cytosol | 2.4.2.1 | HMPREF9592_RS01935 or WP_002545839.1 | -
Nicotinate D-Ribonucleotide Phosphohydrolase | H2O + Nicotinate D-ribonucleotide -> Nicotinate D-ribonucleoside + phosphate | cytosol | 3.1.3.-, 3.1.3.5 | HMPREF9592_RS09440 or HMPREF9592_RS09445 | -
Nicotinamide-D-Ribonucleotide Amidohydrolase | H2O + NMN <-> Ammonium + Nicotinate D-ribonucleotide | cytosol | 3.5.1.42 | WP_002517003.1 | -
NAD(P) transhydrogenase (B-specific) | NAD+ + NADPH <-> NADH + NADP+ | cytosol | 1.6.1.1 | HMPREF9592_RS02395 or HMPREF9592_RS02400 | -
NAD(P) transhydrogenase | 2 H+ [extracellular space] + NADH [cytosol] + NADP+ [cytosol] -> 2 H+ [cytosol] + NAD+ [cytosol] + NADPH [cytosol] | several | 1.6.1.1 | HMPREF9592_RS02395 and HMPREF9592_RS02400 | -

Subsystem: NAD metabolism